One subsystem of GCF_000024405.1 (allons42/eBiota), a genome-scale metabolic model of an organism or community that the file does not name: 3 reactions and 3 genes.
The model file names no subsystems; reactions are grouped by the subsystem or pathway that their identifiers have in BiGG, VMH, KEGG or MetaCyc, so a group may be only a fragment of its pathway.

reaction | equation | compartment | EC | gene rule | PMID
ACP1 FMN | FMN + H2O → Phosphate + Riboflavin | cytosol | 3.1.3.2 | WP_012862131.1 | -
GTP cyclohydrolase II | GTP + 3 H2O → Formate + 2 H+ + Diphosphate + 2 5 Diamino 6 hydroxy 4 5 phosphoribosylamino pyrimidine | cytosol | - | WP_012862217.1 | -
Diaminohydroxyphosphoribosylaminopyrimidine deaminase | H+ + H2O + 2 5 Diamino 6 hydroxy 4 5 phosphoribosylamino pyrimidine → 5-Amino-6-(5'-phosphoribosylamino)uracil + Ammonium | cytosol | - | WP_041310861.1 | -

Genes: WP_012862131.1, WP_041310861.1, WP_012862217.1

Subsystem: Riboflavin metabolism